Fatty acid elongation in Yarrowia lipolytica CLIB122
Subsystem of blankName (SysBioChalmers/Yarrowia_Multifactor), a genome-scale metabolic model of Yarrowia lipolytica CLIB122. It holds 48 reactions and 13 genes.

1. elongase I (3-oxotetradecanoyl-CoA) (2154)
   lauroyl-CoA [endoplasmic reticulum membrane] + malonyl-CoA [endoplasmic reticulum membrane] + H+_p+1 [endoplasmic reticulum membrane] + 27.9977 prot_Q6CDY7 [cytoplasm] → CO2 [endoplasmic reticulum membrane] + 3-oxotetradecanoyl-CoA [endoplasmic reticulum membrane] + CoA [endoplasmic reticulum membrane]
   Genes: YALI0B20196g

2. B-ketoacyl-CoA reductase ((S)-3-hydroxytetradecanoyl-CoA) (2161)
   3-oxotetradecanoyl-CoA [endoplasmic reticulum membrane] + NADPH [endoplasmic reticulum membrane] + H+_p+1 [endoplasmic reticulum membrane] + 0.417887 prot_Q6CHP1 [cytoplasm] → NADP(+) [endoplasmic reticulum membrane] + (S)-3-hydroxytetradecanoyl-CoA [endoplasmic reticulum membrane]
   Genes: YALI0A06787g

3. B-hydroxyacyl-CoA dehydratase (trans-tetradec-2-enoyl-CoA) (2168)
   (S)-3-hydroxytetradecanoyl-CoA [endoplasmic reticulum membrane] + 5.32277 prot_Q6C203 [cytoplasm] → H2O [endoplasmic reticulum membrane] + trans-tetradec-2-enoyl-CoA [endoplasmic reticulum membrane]
   Genes: YALI0F11935g

4. B-hydroxyacyl-CoA dehydratase (trans-tetradec-2-enoyl-CoA) (reversible) (2168_REV)
   H2O [endoplasmic reticulum membrane] + trans-tetradec-2-enoyl-CoA [endoplasmic reticulum membrane] + 6.02777 prot_Q6C203 [cytoplasm] → (S)-3-hydroxytetradecanoyl-CoA [endoplasmic reticulum membrane]
   Genes: YALI0F11935g

5. trans-2-enoyl-CoA reductase (n-C14:0CoA) (2175)
   NADPH [endoplasmic reticulum membrane] + trans-tetradec-2-enoyl-CoA [endoplasmic reticulum membrane] + H+_p+1 [endoplasmic reticulum membrane] + 69.9179 prot_Q6CHU1 [cytoplasm] → myristoyl-CoA [endoplasmic reticulum membrane] + NADP(+) [endoplasmic reticulum membrane]
   Genes: YALI0A04983g

6. elongase I (3-oxopalmitoyl-CoA) (2155)
   malonyl-CoA [endoplasmic reticulum membrane] + myristoyl-CoA [endoplasmic reticulum membrane] + H+_p+1 [endoplasmic reticulum membrane] + 28.3258 prot_Q6CDY7 [cytoplasm] → CO2 [endoplasmic reticulum membrane] + 3-oxopalmitoyl-CoA [endoplasmic reticulum membrane] + CoA [endoplasmic reticulum membrane]
   Genes: YALI0B20196g

7. B-ketoacyl-CoA reductase ((S)-3-hydroxypalmitoyl-CoA) (2162)
   3-oxopalmitoyl-CoA [endoplasmic reticulum membrane] + NADPH [endoplasmic reticulum membrane] + H+_p+1 [endoplasmic reticulum membrane] + 0.439546 prot_Q6CHP1 [cytoplasm] → NADP(+) [endoplasmic reticulum membrane] + (S)-3-hydroxypalmitoyl-CoA [endoplasmic reticulum membrane]
   Genes: YALI0A06787g

8. B-hydroxyacyl-CoA dehydratase (trans-hexadec-2-enoyl-CoA) (2169)
   (S)-3-hydroxypalmitoyl-CoA [endoplasmic reticulum membrane] + 5.24684 prot_Q6C203 [cytoplasm] → H2O [endoplasmic reticulum membrane] + trans-hexadec-2-enoyl-CoA [endoplasmic reticulum membrane]
   Genes: YALI0F11935g

9. B-hydroxyacyl-CoA dehydratase (trans-hexadec-2-enoyl-CoA) (reversible) (2169_REV)
   H2O [endoplasmic reticulum membrane] + trans-hexadec-2-enoyl-CoA [endoplasmic reticulum membrane] + 0.0586375 prot_Q6C203 [cytoplasm] → (S)-3-hydroxypalmitoyl-CoA [endoplasmic reticulum membrane]
   Genes: YALI0F11935g

10. trans-2-enoyl-CoA reductase (n-C16:0CoA) (2176)
   NADPH [endoplasmic reticulum membrane] + trans-hexadec-2-enoyl-CoA [endoplasmic reticulum membrane] + H+_p+1 [endoplasmic reticulum membrane] + 0.271681 prot_Q6CHU1 [cytoplasm] → palmitoyl-CoA [endoplasmic reticulum membrane] + NADP(+) [endoplasmic reticulum membrane]
   Genes: YALI0A04983g

11. elongase II (3-oxooctadecanoyl-CoA) (2156)
   malonyl-CoA [endoplasmic reticulum membrane] + palmitoyl-CoA [endoplasmic reticulum membrane] + H+_p+1 [endoplasmic reticulum membrane] + 28.6379 prot_Q6CDY7 [cytoplasm] → CO2 [endoplasmic reticulum membrane] + 3-oxooctadecanoyl-CoA [endoplasmic reticulum membrane] + CoA [endoplasmic reticulum membrane]
   Genes: YALI0B20196g

12. B-ketoacyl-CoA reductase (3-hydroxyoctadecanoyl-CoA) (2163)
   3-oxooctadecanoyl-CoA [endoplasmic reticulum membrane] + NADPH [endoplasmic reticulum membrane] + H+_p+1 [endoplasmic reticulum membrane] + 0.460274 prot_Q6CHP1 [cytoplasm] → NADP(+) [endoplasmic reticulum membrane] + 3-hydroxyoctadecanoyl-CoA [endoplasmic reticulum membrane]
   Genes: YALI0A06787g

13. B-hydroxyacyl-CoA dehydratase (trans-octadec-2-enoyl-CoA) (2170)
   3-hydroxyoctadecanoyl-CoA [endoplasmic reticulum membrane] + 5.17905 prot_Q6C203 [cytoplasm] → H2O [endoplasmic reticulum membrane] + trans-octadec-2-enoyl-CoA [endoplasmic reticulum membrane]
   Genes: YALI0F11935g

14. B-hydroxyacyl-CoA dehydratase (trans-octadec-2-enoyl-CoA) (reversible) (2170_REV)
   H2O [endoplasmic reticulum membrane] + trans-octadec-2-enoyl-CoA [endoplasmic reticulum membrane] + 5.78704 prot_Q6C203 [cytoplasm] → 3-hydroxyoctadecanoyl-CoA [endoplasmic reticulum membrane]
   Genes: YALI0F11935g

15. trans-2-enoyl-CoA reductase (n-C18:0CoA) (2177)
   NADPH [endoplasmic reticulum membrane] + trans-octadec-2-enoyl-CoA [endoplasmic reticulum membrane] + H+_p+1 [endoplasmic reticulum membrane] + 69.6386 prot_Q6CHU1 [cytoplasm] → stearoyl-CoA [endoplasmic reticulum membrane] + NADP(+) [endoplasmic reticulum membrane]
   Genes: YALI0A04983g

16. elongase II or III (3-oxoicosanoyl-CoA) (2157)
   malonyl-CoA [endoplasmic reticulum membrane] + stearoyl-CoA [endoplasmic reticulum membrane] + H+_p+1 [endoplasmic reticulum membrane] + 28.9812 prot_Q6CDY7 [cytoplasm] → CO2 [endoplasmic reticulum membrane] + 3-oxoicosanoyl-CoA [endoplasmic reticulum membrane] + CoA [endoplasmic reticulum membrane]
   Genes: YALI0B20196g

17. B-ketoacyl-CoA reductase (3-hydroxyicosanoyl-CoA) (2164)
   3-oxoicosanoyl-CoA [endoplasmic reticulum membrane] + NADPH [endoplasmic reticulum membrane] + H+_p+1 [endoplasmic reticulum membrane] + 0.480104 prot_Q6CHP1 [cytoplasm] → NADP(+) [endoplasmic reticulum membrane] + 3-hydroxyicosanoyl-CoA [endoplasmic reticulum membrane]
   Genes: YALI0A06787g

18. B-hydroxyacyl-CoA dehydratase (trans-icos-2-enoyl-CoA) (2171)
   3-hydroxyicosanoyl-CoA [endoplasmic reticulum membrane] + 5.12827 prot_Q6C203 [cytoplasm] → H2O [endoplasmic reticulum membrane] + trans-icos-2-enoyl-CoA [endoplasmic reticulum membrane]
   Genes: YALI0F11935g

19. B-hydroxyacyl-CoA dehydratase (trans-icos-2-enoyl-CoA) (reversible) (2171_REV)
   H2O [endoplasmic reticulum membrane] + trans-icos-2-enoyl-CoA [endoplasmic reticulum membrane] + 0.0586375 prot_Q6C203 [cytoplasm] → 3-hydroxyicosanoyl-CoA [endoplasmic reticulum membrane]
   Genes: YALI0F11935g

20. trans-2-enoyl-CoA reductase (n-C20:0CoA) (2178)
   NADPH [endoplasmic reticulum membrane] + trans-icos-2-enoyl-CoA [endoplasmic reticulum membrane] + H+_p+1 [endoplasmic reticulum membrane] + 0.271681 prot_Q6CHU1 [cytoplasm] → icosanoyl-CoA [endoplasmic reticulum membrane] + NADP(+) [endoplasmic reticulum membrane]
   Genes: YALI0A04983g

21. elongase II or III (3-oxodocosanoyl-CoA) (2158)
   malonyl-CoA [endoplasmic reticulum membrane] + icosanoyl-CoA [endoplasmic reticulum membrane] + H+_p+1 [endoplasmic reticulum membrane] + 29.3743 prot_Q6CDY7 [cytoplasm] → CO2 [endoplasmic reticulum membrane] + 3-oxodocosanoyl-CoA [endoplasmic reticulum membrane] + CoA [endoplasmic reticulum membrane]
   Genes: YALI0B20196g

22. B-ketoacyl-CoA reductase (3-hydroxydocosanoyl-CoA) (2165)
   3-oxodocosanoyl-CoA [endoplasmic reticulum membrane] + NADPH [endoplasmic reticulum membrane] + H+_p+1 [endoplasmic reticulum membrane] + 0.49908 prot_Q6CHP1 [cytoplasm] → NADP(+) [endoplasmic reticulum membrane] + 3-hydroxydocosanoyl-CoA [endoplasmic reticulum membrane]
   Genes: YALI0A06787g

23. B-hydroxyacyl-CoA dehydratase (trans-docos-2-enoyl-CoA) (2172)
   3-hydroxydocosanoyl-CoA [endoplasmic reticulum membrane] + 5.08387 prot_Q6C203 [cytoplasm] → H2O [endoplasmic reticulum membrane] + trans-docos-2-enoyl-CoA [endoplasmic reticulum membrane]
   Genes: YALI0F11935g

24. B-hydroxyacyl-CoA dehydratase (trans-docos-2-enoyl-CoA) (reversible) (2172_REV)
   H2O [endoplasmic reticulum membrane] + trans-docos-2-enoyl-CoA [endoplasmic reticulum membrane] + 6.48121 prot_Q6C203 [cytoplasm] → 3-hydroxydocosanoyl-CoA [endoplasmic reticulum membrane]
   Genes: YALI0F11935g

25. trans-2-enoyl-CoA reductase (n-C22:0CoA) (2179)
   NADPH [endoplasmic reticulum membrane] + trans-docos-2-enoyl-CoA [endoplasmic reticulum membrane] + H+_p+1 [endoplasmic reticulum membrane] + 62.8212 prot_Q6CHU1 [cytoplasm] → docosanoyl-CoA [endoplasmic reticulum membrane] + NADP(+) [endoplasmic reticulum membrane]
   Genes: YALI0A04983g

26. elongase II or III (3-oxotetracosanoyl-CoA) (2159)
   malonyl-CoA [endoplasmic reticulum membrane] + docosanoyl-CoA [endoplasmic reticulum membrane] + H+_p+1 [endoplasmic reticulum membrane] + 29.7356 prot_Q6CDY7 [cytoplasm] → CO2 [endoplasmic reticulum membrane] + 3-oxotetracosanoyl-CoA [endoplasmic reticulum membrane] + CoA [endoplasmic reticulum membrane]
   Genes: YALI0B20196g

27. B-ketoacyl-CoA reductase (3-hydroxytetracosanoyl-CoA) (2166)
   3-oxotetracosanoyl-CoA [endoplasmic reticulum membrane] + NADPH [endoplasmic reticulum membrane] + H+_p+1 [endoplasmic reticulum membrane] + 0.51724 prot_Q6CHP1 [cytoplasm] → NADP(+) [endoplasmic reticulum membrane] + 3-hydroxytetracosanoyl-CoA [endoplasmic reticulum membrane]
   Genes: YALI0A06787g

28. B-hydroxyacyl-CoA dehydratase (trans-tetracos-2-enoyl-CoA) (2173)
   3-hydroxytetracosanoyl-CoA [endoplasmic reticulum membrane] + 5.04328 prot_Q6C203 [cytoplasm] → H2O [endoplasmic reticulum membrane] + trans-tetracos-2-enoyl-CoA [endoplasmic reticulum membrane]
   Genes: YALI0F11935g

29. B-hydroxyacyl-CoA dehydratase (trans-tetracos-2-enoyl-CoA) (reversible) (2173_REV)
   H2O [endoplasmic reticulum membrane] + trans-tetracos-2-enoyl-CoA [endoplasmic reticulum membrane] + 0.0586375 prot_Q6C203 [cytoplasm] → 3-hydroxytetracosanoyl-CoA [endoplasmic reticulum membrane]
   Genes: YALI0F11935g

30. trans-2-enoyl-CoA reductase (n-C24:0CoA) (2180)
   NADPH [endoplasmic reticulum membrane] + trans-tetracos-2-enoyl-CoA [endoplasmic reticulum membrane] + H+_p+1 [endoplasmic reticulum membrane] + 0.271681 prot_Q6CHU1 [cytoplasm] → tetracosanoyl-CoA [endoplasmic reticulum membrane] + NADP(+) [endoplasmic reticulum membrane]
   Genes: YALI0A04983g

31. elongase III (3-oxohexacosanoyl-CoA) (2160)
   malonyl-CoA [endoplasmic reticulum membrane] + tetracosanoyl-CoA [endoplasmic reticulum membrane] + H+_p+1 [endoplasmic reticulum membrane] + 30.0797 prot_Q6CDY7 [cytoplasm] → CO2 [endoplasmic reticulum membrane] + 3-oxohexacosanoyl-CoA [endoplasmic reticulum membrane] + CoA [endoplasmic reticulum membrane]
   Genes: YALI0B20196g

32. B-ketoacyl-CoA reductase ((S)-3-hydroxyhexacosanoyl-CoA) (2167)
   3-oxohexacosanoyl-CoA [endoplasmic reticulum membrane] + NADPH [endoplasmic reticulum membrane] + H+_p+1 [endoplasmic reticulum membrane] + 0.534626 prot_Q6CHP1 [cytoplasm] → NADP(+) [endoplasmic reticulum membrane] + (S)-3-hydroxyhexacosanoyl-CoA [endoplasmic reticulum membrane]
   Genes: YALI0A06787g

33. B-hydroxyacyl-CoA dehydratase (trans-hexacos-2-enoyl-CoA) (2174)
   (S)-3-hydroxyhexacosanoyl-CoA [endoplasmic reticulum membrane] + 5.00931 prot_Q6C203 [cytoplasm] → H2O [endoplasmic reticulum membrane] + trans-hexacos-2-enoyl-CoA [endoplasmic reticulum membrane]
   Genes: YALI0F11935g

34. B-hydroxyacyl-CoA dehydratase (trans-hexacos-2-enoyl-CoA) (reversible) (2174_REV)
   H2O [endoplasmic reticulum membrane] + trans-hexacos-2-enoyl-CoA [endoplasmic reticulum membrane] + 5.50078 prot_Q6C203 [cytoplasm] → (S)-3-hydroxyhexacosanoyl-CoA [endoplasmic reticulum membrane]
   Genes: YALI0F11935g

35. trans-2-enoyl-CoA reductase (n-C26:0CoA) (2181)
   NADPH [endoplasmic reticulum membrane] + trans-hexacos-2-enoyl-CoA [endoplasmic reticulum membrane] + H+_p+1 [endoplasmic reticulum membrane] + 70.5784 prot_Q6CHU1 [cytoplasm] → NADP(+) [endoplasmic reticulum membrane] + hexacosanoyl-CoA [endoplasmic reticulum membrane]
   Genes: YALI0A04983g

36. fatty-acid--CoA ligase (decanoate) (399)
   CoA [peroxisome] + ATP [peroxisome] + decanoate [peroxisome] + 29.5421 prot_Q6C5Q8 [cytoplasm] → decanoyl-CoA [peroxisome] + AMP [peroxisome] + diphosphate [peroxisome]
   Genes: YALI0E16016g

37. fatty-acid--CoA ligase (dodecanoate) (400)
   CoA [peroxisome] + ATP [peroxisome] + laurate [peroxisome] + 29.1961 prot_Q6C5Q8 [cytoplasm] → lauroyl-CoA [peroxisome] + AMP [peroxisome] + diphosphate [peroxisome]
   Genes: YALI0E16016g

38. fatty-acid--CoA ligase (hexadecanoate) (402)
   CoA [peroxisome] + ATP [peroxisome] + palmitate [peroxisome] + 30.8612 prot_Q6C5Q8 [cytoplasm] → palmitoyl-CoA [peroxisome] + AMP [peroxisome] + diphosphate [peroxisome]
   Genes: YALI0E16016g

39. fatty-acid--CoA ligase (octanoate) (410)
   CoA [peroxisome] + ATP [peroxisome] + octanoate [peroxisome] + 29.495 prot_Q6C5Q8 [cytoplasm] → octanoyl-CoA [peroxisome] + AMP [peroxisome] + diphosphate [peroxisome]
   Genes: YALI0E16016g

40. fatty-acid--CoA ligase (tetradecanoate) (412)
   CoA [peroxisome] + ATP [peroxisome] + myristate [peroxisome] + 31.7443 prot_Q6C5Q8 [cytoplasm] → myristoyl-CoA [peroxisome] + AMP [peroxisome] + diphosphate [peroxisome]
   Genes: YALI0E16016g

41. oleoyl-CoA desaturase (n-C18:1CoA - n-C18:2CoA), ER membrane (yli0009_EXP_1)
   oxygen [endoplasmic reticulum membrane] + NADH [endoplasmic reticulum membrane] + oleoyl-CoA [endoplasmic reticulum membrane] + H+_p+1 [endoplasmic reticulum membrane] + 0.32533 prot_Q6C297 [cytoplasm] → 2 H2O [endoplasmic reticulum membrane] + NAD [endoplasmic reticulum membrane] + linoleoyl-CoA [endoplasmic reticulum membrane]
   Genes: YALI0F09603g

42. oleoyl-CoA desaturase (n-C18:1CoA - n-C18:2CoA), ER membrane (yli0009_EXP_2)
   oxygen [endoplasmic reticulum membrane] + NADH [endoplasmic reticulum membrane] + oleoyl-CoA [endoplasmic reticulum membrane] + H+_p+1 [endoplasmic reticulum membrane] + 0.00626569 prot_Q6C7T0 [cytoplasm] → 2 H2O [endoplasmic reticulum membrane] + NAD [endoplasmic reticulum membrane] + linoleoyl-CoA [endoplasmic reticulum membrane]
   Genes: YALI0D25630g

43. oleoyl-CoA desaturase (n-C18:1CoA - n-C18:2CoA), ER membrane (yli0009_EXP_3)
   oxygen + NADH + oleoyl-CoA + H+_p+1 → 2 H2O + NAD + linoleoyl-CoA  (endoplasmic reticulum membrane)
   Genes: YALI0E07787g

44. oleoyl-CoA desaturase (n-C18:1CoA - n-C18:2CoA), ER membrane (yli0009_EXP_4)
   oxygen [endoplasmic reticulum membrane] + NADH [endoplasmic reticulum membrane] + oleoyl-CoA [endoplasmic reticulum membrane] + H+_p+1 [endoplasmic reticulum membrane] + 0.00625338 prot_Q6CGT5 [cytoplasm] → 2 H2O [endoplasmic reticulum membrane] + NAD [endoplasmic reticulum membrane] + linoleoyl-CoA [endoplasmic reticulum membrane]
   Genes: YALI0A16379g

45. oleoyl-CoA desaturase (n-C18:1CoA - n-C18:2CoA), ER membrane (yli0009_EXP_5)
   oxygen [endoplasmic reticulum membrane] + NADH [endoplasmic reticulum membrane] + oleoyl-CoA [endoplasmic reticulum membrane] + H+_p+1 [endoplasmic reticulum membrane] + 0.584687 prot_Q6C5R5 [cytoplasm] → 2 H2O [endoplasmic reticulum membrane] + NAD [endoplasmic reticulum membrane] + linoleoyl-CoA [endoplasmic reticulum membrane]
   Genes: YALI0E15818g

46. oleoyl-CoA desaturase (n-C18:1CoA - n-C18:2CoA), ER membrane (yli0009_EXP_6)
   oxygen [endoplasmic reticulum membrane] + NADH [endoplasmic reticulum membrane] + oleoyl-CoA [endoplasmic reticulum membrane] + H+_p+1 [endoplasmic reticulum membrane] + 3.56725 prot_Q6CAJ7 [cytoplasm] → 2 H2O [endoplasmic reticulum membrane] + NAD [endoplasmic reticulum membrane] + linoleoyl-CoA [endoplasmic reticulum membrane]
   Genes: YALI0D02167g

47. oleoyl-CoA desaturase (n-C18:1CoA - n-C18:2CoA), ER membrane (yli0009_EXP_7)
   oxygen [endoplasmic reticulum membrane] + NADH [endoplasmic reticulum membrane] + oleoyl-CoA [endoplasmic reticulum membrane] + H+_p+1 [endoplasmic reticulum membrane] + 0.00624241 prot_Q6CGX5 [cytoplasm] → 2 H2O [endoplasmic reticulum membrane] + NAD [endoplasmic reticulum membrane] + linoleoyl-CoA [endoplasmic reticulum membrane]
   Genes: YALI0A15147g

48. oleoyl-CoA desaturase (n-C18:1CoA - n-C18:2CoA), ER membrane (yli0009_EXP_8)
   oxygen [endoplasmic reticulum membrane] + NADH [endoplasmic reticulum membrane] + oleoyl-CoA [endoplasmic reticulum membrane] + H+_p+1 [endoplasmic reticulum membrane] + 0.00633759 prot_Q6C6P0 [cytoplasm] → 2 H2O [endoplasmic reticulum membrane] + NAD [endoplasmic reticulum membrane] + linoleoyl-CoA [endoplasmic reticulum membrane]
   Genes: YALI0E07766g

Genes: YALI0B20196g, YALI0A06787g, YALI0F11935g, YALI0A04983g, YALI0E16016g, YALI0F09603g, YALI0D25630g, YALI0E07787g, YALI0A16379g, YALI0E15818g, YALI0D02167g, YALI0A15147g, YALI0E07766g